Methane metabolism in Priestia filamentosa
Subsystem of KBase model GCF_000972245.3, a genome-scale metabolic model of Priestia filamentosa. It holds 4 reactions and 10 genes.
The model file names no subsystems; reactions are grouped by the subsystem or pathway that their identifiers have in BiGG, VMH, KEGG or MetaCyc, so a group may be only a fragment of its pathway.

1. D-arabino-hex-3-ulose-6-phosphate isomerase, EC 5.3.1.27
   D-arabino-6-Phospho-hex-3-ulose <-> D-fructose-6-phosphate  (cytosol)
   Genes: BEH_RS06020 and BEH_RS12930

2. ATP:D-fructose-6-phosphate 1-phosphotransferase, EC 2.7.1.11
   ATP + D-fructose-6-phosphate <-> ADP + H+ + D-fructose-1,6-bisphosphate  (cytosol)
   Genes: BEH_RS06920 and BEH_RS15245

3. D-Fructose-1,6-bisphosphate 1-phosphohydrolase, EC 3.1.3.11
   H2O + D-fructose-1,6-bisphosphate -> Phosphate + D-fructose-6-phosphate  (cytosol)
   Genes: BEH_RS23470 or BEH_RS08480

4. D-fructose-1,6-bisphosphate D-glyceraldehyde-3-phosphate-lyase (glycerone-phosphate-forming), EC 4.1.2.13
   D-fructose-1,6-bisphosphate <-> Glycerone-phosphate + Glyceraldehyde3-phosphate  (cytosol)
   Genes: BEH_RS11120 and BEH_RS06930 and BEH_RS23500 and BEH_RS09585

Genes: BEH_RS06920, BEH_RS15245, BEH_RS23470, BEH_RS08480, BEH_RS11120, BEH_RS06930, BEH_RS23500, BEH_RS09585, BEH_RS06020, BEH_RS12930